Path2Models BMID000000142735: Glutathione metabolism
Organism: Chlamydia trachomatis L2b/Ams3
4 reactions and 5 genes.
The model assigns no subsystems; reactions are grouped by the KEGG pathway of their KEGG reaction, so a group may be only a fragment of its pathway. Arrows are two-way because the pipeline did not curate directions.

reaction | equation | compartment | EC | gene rule | PMID
MNXR2793_i: 6-phospho-D-gluconate:NADP+ 2-oxidoreductase (decarboxylating) | CO(2) + D-ribulose 5-phosphate(2-) + NADPH ⇌ 6-phosphonatooxy-D-gluconate + NADP(+) | intracellular | 1.1.1.-, 1.1.1.44 | L2BAMS3_00066 or MetaCyc_GJU4_67_MONOMER | -
MNXR2456_i: D-glucose-6-phosphate:NADP+ 1-oxidoreductase | H(+) + 6-O-phosphono-D-glucono-1,5-lactone + NADPH ⇌ NADP(+) + beta-D-glucose 6-phosphate(2-) | intracellular | 1.1.1.49 | L2BAMS3_00186 or MetaCyc_GJU4_194_MONOMER | -
MNXR718_i: L-cysteinylglycine dipeptidase | H2O + L-cysteinylglycine ⇌ glycine + L-cysteine zwitterion | intracellular | 3.4.11.1, 3.4.11.2, 3.4.11.23, 3.4.13.-, 3.4.13.18, 3.4.13.3 | L2BAMS3_00047 | -
MNXR15854_i: R04951 | H2O + R-S-Cysteinylglycine ⇌ S-alkyl-L-cysteine + glycine | intracellular | 3.4.11.1, 3.4.11.2, 3.4.11.23, 3.4.13.- | L2BAMS3_00047 | -

Genes: L2BAMS3_00066, MetaCyc_GJU4_67_MONOMER, L2BAMS3_00186, MetaCyc_GJU4_194_MONOMER, L2BAMS3_00047